Biosynthesis of nucleotide sugars - Leifsonia xyli subsp. cynodontis DSM 46306
KEGG pathway lxy01250
Organism: Leifsonia xyli subsp. cynodontis DSM 46306 (Prokaryotes > Bacteria > Actinomycetota > Leifsonia)
Genes are placed on KEGG's reference pathway by orthology. The organism may not use every step.
Class: Pathway map

UDP-MurNAc biosynthesis, Fru-6P => UDP-MurNAc (module M00995, complete in this genome):
1) D-Fructose 6-phosphate => D-Glucosamine 6-phosphate. L-Glutamine + D-Fructose 6-phosphate <=> L-Glutamate + D-Glucosamine 6-phosphate (R00768, EC 2.6.1.16). Catalysed by glutamine---fructose-6-phosphate transaminase (isomerizing): O159_05330.
2) D-Glucosamine 6-phosphate => alpha-D-Glucosamine 1-phosphate. alpha-D-Glucosamine 1-phosphate <=> D-Glucosamine 6-phosphate (R02060, EC 5.4.2.10). Catalysed by phosphoglucosamine mutase: O159_23250.
3) alpha-D-Glucosamine 1-phosphate => N-Acetyl-alpha-D-glucosamine 1-phosphate. Acetyl-CoA + alpha-D-Glucosamine 1-phosphate <=> CoA + N-Acetyl-alpha-D-glucosamine 1-phosphate (R05332, EC 2.3.1.157). Catalysed by bifunctional UDP-N-acetylglucosamine pyrophosphorylase / glucosamine-1-phosphate N-acetyltransferase: O159_07210.
4) N-Acetyl-alpha-D-glucosamine 1-phosphate => UDP-N-acetyl-alpha-D-glucosamine. UTP + N-Acetyl-alpha-D-glucosamine 1-phosphate <=> Diphosphate + UDP-N-acetyl-alpha-D-glucosamine (R00416, EC 2.7.7.23). Catalysed by bifunctional UDP-N-acetylglucosamine pyrophosphorylase / glucosamine-1-phosphate N-acetyltransferase: O159_07210.
5) UDP-N-acetyl-alpha-D-glucosamine => UDP-N-acetyl-3-(1-carboxyvinyl)-D-glucosamine. Phosphoenolpyruvate + UDP-N-acetyl-alpha-D-glucosamine <=> UDP-N-acetyl-3-(1-carboxyvinyl)-D-glucosamine + Orthophosphate (R00660, EC 2.5.1.7). Catalysed by UDP-N-acetylglucosamine 1-carboxyvinyltransferase: O159_09990.
6) UDP-N-acetyl-3-(1-carboxyvinyl)-D-glucosamine => UDP-N-acetylmuramate. UDP-N-acetylmuramate + NAD+ <=> UDP-N-acetyl-3-(1-carboxyvinyl)-D-glucosamine + NADH + H+ (R03191, EC 1.3.1.98). Catalysed by UDP-N-acetylmuramate dehydrogenase: O159_02710. Alternatively: UDP-N-acetylmuramate + NADP+ <=> UDP-N-acetyl-3-(1-carboxyvinyl)-D-glucosamine + NADPH + H+ (R03192, EC 1.3.1.98). Catalysed by UDP-N-acetylmuramate dehydrogenase: O159_02710.

UDP-Glc biosynthesis, Glc => UDP-Glc (module M00549, complete in this genome):
1) alpha-D-Glucose => alpha-D-Glucose 6-phosphate. ATP + alpha-D-Glucose <=> ADP + alpha-D-Glucose 6-phosphate (R01786, EC 2.7.1.2). Catalysed by glucokinase: O159_05940, O159_16460. Alternatively: Polyphosphate + alpha-D-Glucose <=> Polyphosphate + alpha-D-Glucose 6-phosphate (R02189, EC 2.7.1.63). Catalysed by polyphosphate glucokinase: O159_15920.
2) alpha-D-Glucose 6-phosphate => D-Glucose 1-phosphate. D-Glucose 1-phosphate <=> alpha-D-Glucose 6-phosphate (R00959, EC 5.4.2.2). Catalysed by phosphoglucomutase: O159_25680.
3) D-Glucose 1-phosphate => UDP-glucose. UTP + D-Glucose 1-phosphate <=> Diphosphate + UDP-glucose (R00289, EC 2.7.7.9). Catalysed by UTP--glucose-1-phosphate uridylyltransferase: O159_21010.

dTDP-L-Rha biosynthesis, Glc-1P => dTDP-L-Rha (module M00793, complete in this genome):
1) D-Glucose 1-phosphate => dTDP-glucose. dTTP + D-Glucose 1-phosphate <=> Diphosphate + dTDP-glucose (R02328, EC 2.7.7.24). Catalysed by glucose-1-phosphate thymidylyltransferase: O159_05040.
2) dTDP-glucose => dTDP-4-oxo-6-deoxy-D-glucose. dTDP-glucose <=> dTDP-4-oxo-6-deoxy-D-glucose + H2O (R06513, EC 4.2.1.46). Catalysed by dTDP-glucose 4,6-dehydratase: O159_05020.
3) dTDP-4-oxo-6-deoxy-D-glucose <=> dTDP-4-dehydro-beta-L-rhamnose (R06514, EC 5.1.3.13). Catalysed by dTDP-4-dehydrorhamnose 3,5-epimerase: O159_05030.
4) dTDP-4-dehydro-beta-L-rhamnose => dTDP-L-rhamnose. dTDP-L-rhamnose + NADP+ <=> dTDP-4-dehydro-beta-L-rhamnose + NADPH + H+ (R02777, EC 1.1.1.133). Catalysed by dTDP-4-dehydrorhamnose reductase: O159_05010, O159_05220.

GDP-Man biosynthesis, Fru-6P => GDP-Man (module M01000, complete in this genome):
1) D-Fructose 6-phosphate <=> D-Mannose 6-phosphate. D-Mannose 6-phosphate <=> D-Fructose 6-phosphate (R00772, EC 5.3.1.8). Catalysed by mannose-6-phosphate isomerase: O159_06330.
2) D-Mannose 6-phosphate <=> D-Mannose 1-phosphate (R01818, EC 5.4.2.8). Catalysed by phosphomannomutase: O159_04760, O159_22540.
3) D-Mannose 1-phosphate => GDP-mannose. GTP + D-Mannose 1-phosphate <=> Diphosphate + GDP-mannose (R00885, EC 2.7.7.13). Catalysed by mannose-1-phosphate guanylyltransferase: O159_04640.

UDP-GlcA/GalA biosynthesis, UDP-Glc => UDP-GlcA => UDP-GalA (module M00999, complete in this genome):
1) UDP-glucose => UDP-glucuronate. UDP-glucose + H2O + 2 NAD+ <=> UDP-glucuronate + 2 NADH + 2 H+ (R00286, EC 1.1.1.22). Catalysed by UDPglucose 6-dehydrogenase: O159_23820.
2) UDP-glucuronate <=> UDP-D-galacturonate (R01385, EC 5.1.3.6). Catalysed by UDP-glucuronate 4-epimerase: O159_05100.

UDP-L-FucNAc biosynthesis, UDP-GlcNAc => UDP-L-FucNAc (module M00923, partly present):
1) UDP-N-acetyl-alpha-D-glucosamine => UDP-2-acetamido-2,6-dideoxy-beta-L-arabino-hexos-4-ulose. UDP-N-acetyl-alpha-D-glucosamine <=> UDP-2-acetamido-2,6-dideoxy-beta-L-arabino-hexos-4-ulose + H2O (R09697, EC 4.2.1.115). Catalysed by UDP-N-acetylglucosamine 4,6-dehydratase: O159_05210.
2) UDP-2-acetamido-2,6-dideoxy-beta-L-arabino-hexos-4-ulose => UDP-2-acetamido-2,6-dideoxy-beta-L-lyxo-4-hexulose. Reaction R12553. No gene is listed for this step.
3) UDP-2-acetamido-2,6-dideoxy-beta-L-lyxo-4-hexulose => UDP-2-acetamido-2,6-dideoxy-beta-L-talose. Reaction R12552. No gene is listed for this step.
4) UDP-2-acetamido-2,6-dideoxy-beta-L-talose <=> UDP-N-acetyl-beta-L-fucosamine (R10676, EC 5.1.3.28). Catalysed by UDP-N-acetyl-L-fucosamine synthase: O159_05200.

Further reactions:
* UDP-N-acetyl-2-amino-2-deoxy-D-glucuronate => UDP-2-acetamido-2-deoxy-alpha-D-ribo-hex-3-uluronate. UDP-N-acetyl-2-amino-2-deoxy-D-glucuronate + NAD+ <=> UDP-2-acetamido-2-deoxy-alpha-D-ribo-hex-3-uluronate + NADH + H+ (R10140, EC 1.1.1.335). Catalysed by UDP-N-acetyl-2-amino-2-deoxyglucuronate dehydrogenase: O159_19880.
* 1,6-Anhydro-N-acetyl-beta-muramate => N-Acetylmuramic acid 6-phosphate. ATP + 1,6-Anhydro-N-acetyl-beta-muramate + H2O <=> ADP + N-Acetylmuramic acid 6-phosphate (R12755, EC 2.7.1.170). Catalysed by anhydro-N-acetylmuramic acid kinase: O159_25980.
* alpha-D-Galactose 1-phosphate => UDP-alpha-D-galactose. UDP-glucose + alpha-D-Galactose 1-phosphate <=> D-Glucose 1-phosphate + UDP-alpha-D-galactose (R00955, EC 2.7.7.12). Catalysed by UDPglucose--hexose-1-phosphate uridylyltransferase: O159_06290.
* UDP-N-acetyl-alpha-D-glucosamine <=> UDP-N-acetyl-D-mannosamine (R00420, EC 5.1.3.14). Catalysed by UDP-N-acetylglucosamine 2-epimerase (non-hydrolysing): O159_03010.
* UDP-glucose <=> UDP-alpha-D-galactose (R00291, EC 5.1.3.2). Catalysed by UDP-glucose 4-epimerase: O159_05070, O159_06350.
* D-Glucose 1-phosphate => ADP-glucose. ATP + D-Glucose 1-phosphate <=> Diphosphate + ADP-glucose (R00948, EC 2.7.7.27). Catalysed by glucose-1-phosphate adenylyltransferase: O159_12900.
* alpha-D-Glucose 6-phosphate <=> D-Fructose 6-phosphate (R13199, EC 5.3.1.9). Catalysed by glucose-6-phosphate isomerase: O159_12720.
* D-Fructose => D-Fructose 6-phosphate. ATP + D-Fructose <=> ADP + D-Fructose 6-phosphate (R00760, EC 2.7.1.4). Catalysed by fructokinase: O159_02580.

Modules complete in this genome:
* UDP-Glc biosynthesis, Glc => UDP-Glc (M00549)
* dTDP-L-Rha biosynthesis, Glc-1P => dTDP-L-Rha (M00793)
* UDP-GlcNAc biosynthesis, prokaryotes, Fru-6P => UDP-GlcNAc (M00909)
* UDP-MurNAc biosynthesis, Fru-6P => UDP-MurNAc (M00995)
* UDP-GlcA/GalA biosynthesis, UDP-Glc => UDP-GlcA => UDP-GalA (M00999)
* GDP-Man biosynthesis, Fru-6P => GDP-Man (M01000)
